Path2Models BMID000000141248: Chloroalkane and chloroalkene degradation
Organism: Methanoregula boonei (strain 6A8)
1 reaction and 8 genes.
The model assigns no subsystems; reactions are grouped by the KEGG pathway of their KEGG reaction, so a group may be only a fragment of its pathway. Arrows are two-way because the pipeline did not curate directions.

1. reduced ferredoxin:acetylene oxidoreductase (ATP-hydrolysing), EC 1.18.6.1
   2 H(+) + reduced ferredoxin + H2O + ATP + acetylene <-> oxidized ferredoxin + ADP + phosphate + ethene  (intracellular)
   Genes: nifH or nifD or nifK or MBOO_RS10435 or MBOO_RS10440 or MBOO_RS10460 or MBOO_RS10470 or cfbC